Cofactor and Prosthetic Group Biosynthesis in Vagococcus fluvialis bH819
Subsystem of EMBL GEMs Vagococcus fluvialis bH819, a genome-scale metabolic model of Vagococcus fluvialis bH819. It holds 82 reactions and 58 genes.
The model file names no subsystems; reactions are grouped by the subsystem or pathway that their identifiers have in BiGG, VMH, KEGG or MetaCyc, so a group may be only a fragment of its pathway.

1. Acyl-carrier protein synthase, EC 2.7.8.7
   Apoprotein + Coenzyme A → Acyl carrier protein + H+ + Adenosine 3',5'-bisphosphate  (cytosol)
   Genes: WP_086951277.1

2. 4-aminobenzoate synthase, EC 4.1.3.38
   4-amino-4-deoxychorismate → 4-Aminobenzoate + H+ + Pyruvate  (cytosol)
   Genes: WP_086951599.1

3. Dihydropteroate synthase, EC 2.5.1.15
   4-Aminobenzoate + 6-hydroxymethyl-dihydropterin pyrophosphate → Dihydropteroate + Diphosphate  (cytosol)
   Genes: WP_086952531.1

4. Dihydrofolate synthase, EC 6.3.2.17
   ATP + Dihydropteroate + L-Glutamate → ADP + 7,8-Dihydrofolate + H+ + Phosphate  (cytosol)
   Genes: WP_086950928.1 or WP_086952531.1

5. Dihydrofolate reductase, EC 1.5.1.3
   7,8-Dihydrofolate + H+ + Nicotinamide adenine dinucleotide phosphate - reduced ⇌ Nicotinamide adenine dinucleotide phosphate + 5,6,7,8-Tetrahydrofolate  (cytosol)
   Genes: WP_086950654.1 or WP_086951349.1

6. 1-deoxy-D-xylulose 5-phosphate synthase, EC 2.2.1.7
   Glyceraldehyde 3-phosphate + H+ + Pyruvate → CO2 + 1-deoxy-D-xylulose 5-phosphate  (cytosol)

7. 1-deoxy-D-xylulose reductoisomerase, EC 1.1.1.267
   1-deoxy-D-xylulose 5-phosphate + H+ + Nicotinamide adenine dinucleotide phosphate - reduced → 2-C-methyl-D-erythritol 4-phosphate + Nicotinamide adenine dinucleotide phosphate  (cytosol)

8. 2-C-methyl-D-erythritol 4-phosphate cytidylyltransferase, EC 2.7.7.60
   2-C-methyl-D-erythritol 4-phosphate + CTP + H+ → 4-(cytidine 5'-diphospho)-2-C-methyl-D-erythritol + Diphosphate  (cytosol)

9. 4-(cytidine 5'-diphospho)-2-C-methyl-D-erythritol kinase, EC 2.7.1.148
   4-(cytidine 5'-diphospho)-2-C-methyl-D-erythritol + ATP → 2-phospho-4-(cytidine 5'-diphospho)-2-C-methyl-D-erythritol + ADP + H+  (cytosol)
   Genes: WP_086950669.1

10. 2-C-methyl-D-erythritol 2,4-cyclodiphosphate synthase, EC 4.6.1.12
   2-phospho-4-(cytidine 5'-diphospho)-2-C-methyl-D-erythritol → 2-C-methyl-D-erythritol 2,4-cyclodiphosphate + CMP  (cytosol)

11. 2C-methyl-D-erythritol 2,4 cyclodiphosphate dehydratase
   2-C-methyl-D-erythritol 2,4-cyclodiphosphate + Nicotinamide adenine dinucleotide - reduced → 1-hydroxy-2-methyl-2-(E)-butenyl 4-diphosphate + H2O + Nicotinamide adenine dinucleotide  (cytosol)
   Genes: WP_086951831.1

12. 1-hydroxy-2-methyl-2-(E)-butenyl 4-diphosphate reductase (dmpp), EC 1.17.1.2
   H+ + 1-hydroxy-2-methyl-2-(E)-butenyl 4-diphosphate + Nicotinamide adenine dinucleotide - reduced → Dimethylallyl diphosphate + H2O + Nicotinamide adenine dinucleotide  (cytosol)
   Genes: WP_086952472.1

13. Dimethylallyltranstransferase, EC 2.5.1.1
   Dimethylallyl diphosphate + Isopentenyl diphosphate → Geranyl diphosphate + Diphosphate  (cytosol)
   Genes: WP_086951313.1

14. Geranyltranstransferase, EC 2.5.1.10
   Geranyl diphosphate + Isopentenyl diphosphate → Farnesyl diphosphate + Diphosphate  (cytosol)
   Genes: WP_086951313.1

15. Octaprenyl pyrophosphate synthase, EC 2.5.1.90
   Farnesyl diphosphate + 5 Isopentenyl diphosphate → All-trans-Octaprenyl diphosphate + 5 Diphosphate  (cytosol)

16. 1,4-dihydroxy-2-naphthoate octaprenyltransferase, EC 2.5.1.74
   1,4-Dihydroxy-2-naphthoate + H+ + All-trans-Octaprenyl diphosphate → 2-Demethylmenaquinol 8 + CO2 + Diphosphate  (cytosol)
   Genes: WP_086950439.1

17. S-adenosylmethione:2-demthylmenaquinole methyltransferase (menaquinone 8), EC 2.1.1.163
   2-Demethylmenaquinol 8 + S-Adenosyl-L-methionine → S-Adenosyl-L-homocysteine + H+ + Menaquinol 8  (cytosol)

18. Isopentenyl-diphosphate D-isomerase, EC 5.3.3.2
   Isopentenyl diphosphate ⇌ Dimethylallyl diphosphate  (cytosol)
   Genes: WP_086950281.1

19. 1-hydroxy-2-methyl-2-(E)-butenyl 4-diphosphate reductase (ipdp), EC 1.17.1.2
   H+ + 1-hydroxy-2-methyl-2-(E)-butenyl 4-diphosphate + Nicotinamide adenine dinucleotide - reduced → H2O + Isopentenyl diphosphate + Nicotinamide adenine dinucleotide  (cytosol)
   Genes: WP_086952472.1

20. Thiazole phosphate synthesis
   ATP + Dehydroglycine + 1-deoxy-D-xylulose 5-phosphate + H+ + IscS with bound sulfur + Nicotinamide adenine dinucleotide phosphate - reduced → 4-Methyl-5-(2-phosphoethyl)-thiazole + AMP + CO2 + 2 H2O + IscS sulfur acceptor protein + Nicotinamide adenine dinucleotide phosphate + Diphosphate  (cytosol)

21. Thiamine-phosphate diphosphorylase, EC 2.5.1.3
   2-Methyl-4-amino-5-hydroxymethylpyrimidine diphosphate + 4-Methyl-5-(2-phosphoethyl)-thiazole + H+ → Diphosphate + Thiamin monophosphate  (cytosol)

22. Thiamine-phosphate kinase, EC 2.7.4.16
   ATP + Thiamin monophosphate → ADP + Thiamine diphosphate  (cytosol)

23. 2-oxoglutarate decarboxylase, EC 4.1.1.71
   2-Oxoglutarate + H+ + Thiamine diphosphate → CO2 + Succinate semialdehyde-thiamin diphosphate anion  (cytosol)

24. 2-succinyl-6-hydroxy-2,4-cyclohexadiene 1-carboxylate synthase
   Isochorismate + Succinate semialdehyde-thiamin diphosphate anion → 2-Succinyl-6-hydroxy-2,4-cyclohexadiene-1-carboxylate + Pyruvate + Thiamine diphosphate  (cytosol)
   Genes: WP_086951393.1

25. O-succinylbenzoate-CoA synthase, EC 4.2.1.113
   2-Succinyl-6-hydroxy-2,4-cyclohexadiene-1-carboxylate → H2O + O-Succinylbenzoate  (cytosol)
   Genes: WP_086951394.1

26. O-succinylbenzoate-CoA ligase, EC 6.2.1.26
   ATP + Coenzyme A + O-Succinylbenzoate → AMP + Diphosphate + O-Succinylbenzoyl-CoA  (cytosol)
   Genes: WP_086951391.1

27. Naphthoate synthase, EC 4.1.3.36
   O-Succinylbenzoyl-CoA → Coenzyme A + 1,4-Dihydroxy-2-naphthoate  (cytosol)
   Genes: WP_086951390.1

28. ISC Cysteine desulfuration
   L-Cysteine + IscS sulfur acceptor protein → L-Alanine + IscS with bound sulfur  (cytosol)
   Genes: WP_086952272.1

29. Alanine transaminase
   L-Alanine + Pyridoxal 5'-phosphate → Pyridoxamine 5'-phosphate + Pyruvate  (cytosol)
   Genes: WP_086952756.1

30. Hypothetical enyme, EC 3.1.3.74
   H2O + Pyridoxamine 5'-phosphate → Phosphate + Pyridoxamine  (cytosol)
   Genes: WP_086952815.1

31. Pyridoxamine 5'-phosphate oxidase, EC 1.4.3.5
   H2O + O2 + Pyridoxamine 5'-phosphate → Hydrogen peroxide + Ammonium + Pyridoxal 5'-phosphate  (cytosol)

32. D-alanine transaminase
   D-Alanine + Pyridoxal 5'-phosphate → Pyridoxamine 5'-phosphate + Pyruvate  (cytosol)
   Genes: WP_086952756.1

33. Pyridoxal 5-phosphate phosphatase, EC 3.1.3.74
   H2O + Pyridoxal 5'-phosphate → Phosphate + Pyridoxal  (cytosol)
   Genes: WP_086950688.1 or WP_086952528.1 or WP_086952815.1

34. Pyridoxal kinase, EC 2.7.1.35
   ATP + Pyridoxal → ADP + H+ + Pyridoxal 5'-phosphate  (cytosol)

35. 4-amino-2-methyl-5-phosphomethylpyrimidine synthetase
   5-amino-1-(5-phospho-D-ribosyl)imidazole + H2O + Nicotinamide adenine dinucleotide → 4-Amino-2-methyl-5-phosphomethylpyrimidine + 2 Formate + 3 H+ + Nicotinamide adenine dinucleotide - reduced  (cytosol)

36. Phosphomethylpyrimidine kinase, EC 2.7.4.7
   4-Amino-2-methyl-5-phosphomethylpyrimidine + ATP → 2-Methyl-4-amino-5-hydroxymethylpyrimidine diphosphate + ADP  (cytosol)
   Genes: WP_086952193.1

37. 2-Methyl-4-amino-5-hydroxymethylpyrimidine diphosphatase
   2-Methyl-4-amino-5-hydroxymethylpyrimidine diphosphate + H2O → 4-Amino-2-methyl-5-phosphomethylpyrimidine + H+ + Phosphate  (cytosol)
   Genes: WP_086952528.1

38. Glutathione oxidoreductase, EC 1.8.1.7
   Oxidized glutathione + H+ + Nicotinamide adenine dinucleotide phosphate - reduced ⇌ 2 Reduced glutathione + Nicotinamide adenine dinucleotide phosphate  (cytosol)
   Genes: WP_086950866.1

39. GTP cyclohydrolase I, EC 3.5.4.16
   GTP + H2O → 2-Amino-4-hydroxy-6-(erythro-1,2,3-trihydroxypropyl)dihydropteridine triphosphate + Formate + H+  (cytosol)
   Genes: WP_086952530.1

40. Dihydroneopterin triphosphate pyrophosphatase, EC 3.6.1.67
   2-Amino-4-hydroxy-6-(erythro-1,2,3-trihydroxypropyl)dihydropteridine triphosphate + H2O → Dihydroneopterin monophosphate + H+ + Diphosphate  (cytosol)
   Genes: WP_086950537.1 or WP_086952469.1

41. Dihydroneopterin monophosphate dephosphorylase, EC 3.6.1.-
   Dihydroneopterin monophosphate + H2O → Dihydroneopterin + Phosphate  (cytosol)
   Genes: WP_086952469.1

42. Dihydroneopterin aldolase reversible, EC 4.1.2.25
   Dihydroneopterin ⇌ 6-hydroxymethyl dihydropterin + Glycolaldehyde  (cytosol)
   Genes: WP_086952219.1

43. 6-hydroxymethyl-dihydropterin pyrophosphokinase, EC 2.7.6.3
   6-hydroxymethyl dihydropterin + ATP → 6-hydroxymethyl-dihydropterin pyrophosphate + AMP + H+  (cytosol)
   Genes: WP_086952220.1

44. GTP diphosphokinase, EC 2.7.6.5
   ATP + GTP → AMP + Guanosine 3'-diphosphate 5'-triphosphate + H+  (cytosol)
   Genes: WP_086951157.1 or WP_086951315.1

45. Guanosine 3'-diphosphate 5'-triphosphate 3'-diphosphatase, EC 3.1.7.2
   Guanosine 3'-diphosphate 5'-triphosphate + H2O → GTP + Diphosphate  (cytosol)

46. Isochorismate synthase, EC 5.4.4.2
   Chorismate ⇌ Isochorismate  (cytosol)
   Genes: WP_086951392.1

47. NAD diphosphatase, EC 3.6.1.9
   H2O + Nicotinamide adenine dinucleotide → AMP + 2 H+ + NMN  (cytosol)
   Genes: WP_086951521.1

48. Nicotinamide-nucleotide adenylyltransferase, EC 2.7.7.18
   ATP + H+ + NMN → Nicotinamide adenine dinucleotide + Diphosphate  (cytosol)
   Genes: WP_086950290.1

49. NAD kinase, EC 2.7.1.23
   ATP + Nicotinamide adenine dinucleotide → ADP + H+ + Nicotinamide adenine dinucleotide phosphate  (cytosol)
   Genes: WP_086951078.1

50. NADP phosphatase, EC 3.1.3.-
   H2O + Nicotinamide adenine dinucleotide phosphate → Nicotinamide adenine dinucleotide + Phosphate  (cytosol)

51. NAD synthase (nh3), EC 6.3.1.5
   ATP + Deamino-NAD+ + Ammonium → AMP + H+ + Nicotinamide adenine dinucleotide + Diphosphate  (cytosol)
   Genes: WP_086952133.1

52. Nicotinamidase, EC 3.5.1.19
   H2O + Nicotinamide → Nicotinate + Ammonium  (cytosol)
   Genes: WP_086952767.1

53. Pantothenate kinase, EC 2.7.1.33
   ATP + (R)-Pantothenate → D-4'-Phosphopantothenate + ADP + H+  (cytosol)
   Genes: WP_086950796.1

54. Phosphopantothenate-cysteine ligase, EC 6.3.2.5
   D-4'-Phosphopantothenate + CTP + L-Cysteine → N-((R)-4-Phosphopantothenoyl)-L-cysteine + CMP + H+ + Diphosphate  (cytosol)
   Genes: WP_086951204.1 or WP_086951205.1

55. Phosphopantothenoylcysteine decarboxylase, EC 4.1.1.36
   N-((R)-4-Phosphopantothenoyl)-L-cysteine + H+ → CO2 + Pantetheine 4'-phosphate  (cytosol)
   Genes: WP_086951204.1 or WP_086951205.1

56. Pantetheine-phosphate adenylyltransferase, EC 2.7.7.3
   ATP + H+ + Pantetheine 4'-phosphate → Dephospho-CoA + Diphosphate  (cytosol)
   Genes: WP_086952307.1

57. Dephospho-CoA kinase, EC 2.7.1.24
   ATP + Dephospho-CoA → ADP + Coenzyme A + H+  (cytosol)
   Genes: WP_086951501.1

58. Riboflavin kinase, EC 2.7.1.26
   ATP + Riboflavin → ADP + FMN + H+  (cytosol)
   Genes: WP_086952341.1

59. FMN adenylyltransferase, EC 2.7.7.2
   ATP + FMN + H+ → Flavin adenine dinucleotide oxidized + Diphosphate  (cytosol)
   Genes: WP_086952341.1

60. FMN reductase, EC 1.5.1.42
   FMN + H+ + Nicotinamide adenine dinucleotide - reduced → Reduced FMN + Nicotinamide adenine dinucleotide  (cytosol)
   Genes: WP_086950737.1 or WP_086951911.1 or WP_086952845.1

61. FMN reductase, EC 1.5.1.39
   FMN + H+ + Nicotinamide adenine dinucleotide phosphate - reduced → Reduced FMN + Nicotinamide adenine dinucleotide phosphate  (cytosol)
   Genes: WP_086951911.1 or WP_086952845.1

62. Ribosylnicotinamide kinase, EC 2.7.1.22
   ATP + N Ribosylnicotinamide C11H15N2O5 → ADP + H+ + NMN  (cytosol)
   Genes: WP_086950486.1

63. Thiamine kinase, EC 2.7.1.89
   ATP + Thiamin → ADP + H+ + Thiamin monophosphate  (cytosol)

64. Tyrosine lyase, EC 4.1.99.19
   S-Adenosyl-L-methionine + Nicotinamide adenine dinucleotide phosphate - reduced + L-Tyrosine → P-Cresol + 5'-Deoxyadenosine + Dehydroglycine + H+ + L-Methionine + Nicotinamide adenine dinucleotide phosphate  (cytosol)

65. 5'-deoxyadenosine nuclosidase
   5'-Deoxyadenosine + H2O → 5'-deoxyribose + Adenine  (cytosol)
   Genes: WP_086952768.1

66. 4-Hydroxy-L-threonine kinase, EC 2.7.1
   4-Hydroxy-L-threonine + ATP → ADP + H+ + O-Phospho-4-hydroxy-L-threonine  (cytosol)

67. 4-Hydroxy-L-threonine synthase, EC 4.2.3.1
   H2O + O-Phospho-4-hydroxy-L-threonine → 4-Hydroxy-L-threonine + Phosphate  (cytosol)
   Genes: WP_086950945.1

68. Coproporphyrinogen oxidase (O2 required), EC 1.3.3.3
   Coproporphyrinogen III + 2 H+ + O2 → 2 CO2 + 2 H2O + Protoporphyrinogen IX  (cytosol)
   Genes: WP_086952342.1

69. Protoporphyrinogen oxidase (aerobic), EC 1.3.3.4
   1.5 O2 + Protoporphyrinogen IX → 3 H2O + Protoporphyrin  (cytosol)
   Genes: WP_086952786.1

70. Ferrochelatase, EC 4.99.1.1
   Fe2+ + Protoporphyrin → 2 H+ + Protoheme  (cytosol)
   Genes: WP_086952793.1

71. Iron-sulfur cluster damage (peroxide, spontaneous)
   2 [4Fe-4S] iron-sulfur cluster + 2 H+ + Hydrogen peroxide → 2 [3Fe-4S] damaged iron-sulfur cluster + 2 Fe3+ + 2 H2O  (cytosol)
   Genes: none (spontaneous)

72. Iron-sulfur cluster repair
   [3Fe-4S] damaged iron-sulfur cluster + Fe2+ → [4Fe-4S] iron-sulfur cluster  (cytosol)

73. Iron-sulfur cluster damage (nitrous oxide, spontaneous)
   2 [4Fe-4S] iron-sulfur cluster + 2 H+ + 2 Nitric oxide → 2 [3Fe-4S] damaged iron-sulfur cluster + 2 Fe3+ + H2O + Nitrous oxide  (cytosol)
   Genes: none (spontaneous)

74. Glutamate-1-semialdehyde aminotransferase, EC 5.4.3.8
   L-Glutamate 1-semialdehyde ⇌ 5-Amino-4-oxopentanoate  (cytosol)
   Genes: WP_086951886.1

75. Porphobilinogen synthase, EC 4.2.1.24
   2 5-Amino-4-oxopentanoate → H+ + 2 H2O + Porphobilinogen  (cytosol)
   Genes: WP_086951868.1

76. Hydroxymethylbilane synthase, EC 4.3.1.8
   H2O + 4 Porphobilinogen → Hydroxymethylbilane + 4 Ammonium  (cytosol)
   Genes: WP_086951866.1

77. Uroporphyrinogen-III synthase, EC 4.2.1.75
   Hydroxymethylbilane → H2O + Uroporphyrinogen III  (cytosol)
   Genes: WP_086951855.1 or WP_086951867.1

78. Uroporphyrinogen decarboxylase (uroporphyrinogen III), EC 4.1.1.37
   4 H+ + Uroporphyrinogen III → 4 CO2 + Coproporphyrinogen III  (cytosol)

79. Glutamyl-tRNA reductase, EC 1.2.1.70
   L-Glutamyl-tRNA(Glu) + H+ + Nicotinamide adenine dinucleotide phosphate - reduced → L-Glutamate 1-semialdehyde + Nicotinamide adenine dinucleotide phosphate + TRNA (Glu)  (cytosol)
   Genes: WP_086951865.1

80. Glutamyl-tRNA synthetase, EC 6.1.1.24
   ATP + L-Glutamate + TRNA (Glu) → AMP + L-Glutamyl-tRNA(Glu) + Diphosphate  (cytosol)
   Genes: WP_086950808.1

81. Pyridoxine 5-phosphate phosphatase, EC 3.1.3.74
   H2O + Pyridoxine 5'-phosphate → Phosphate + Pyridoxine  (cytosol)
   Genes: WP_086950688.1 or WP_086952528.1 or WP_086952815.1

82. Pyridoxine kinase, EC 2.7.1.35
   ATP + Pyridoxine → ADP + H+ + Pyridoxine 5'-phosphate  (cytosol)